Cucumber (AsaLap/PlantGEMs): Retinol metabolism
Organism: an organism or community that the file does not name
3 reactions and 11 genes.

1. alcohol dehydrogenase, putative (R02124_c), EC 1.1.-.-, 1.1.1.1, 1.1.1.1, 1.1.1.284
   Retinol + NAD+ <-> Retinal + NADH + H+_c  (cytosol)
   Genes: CsGy6G018310.1 or CsGy6G018310.1 or CsGy6G018320.1 or CsGy7G012090.1 or CsGy1G007610.1 or CsGy7G012080.1 or CsGy7G012060.1 or CsGy5G001450.1 or CsGy7G012080.1 or CsGy7G012090.1 or CsGy6G006940.1 or CsGy5G001450.1 or CsGy7G012090.1 or CsGy7G012080.1 or CsGy7G012060.1 or CsGy7G012070.1 or CsGy6G006940.1 or CsGy1G007610.1 or CsGy1G032490.1 or CsGy6G018320.1 or CsGy6G018310.1 or CsGy6G018300.1 or CsGy6G006940.1 or CsGy7G012090.1 or CsGy7G012080.1 or CsGy7G012070.1 or CsGy7G012060.1 or CsGy1G007610.1 or CsGy5G001450.1 or CsGy6G018320.1

2. short-chain dehydrogenase/reductase (SDR) family protein (R08379_c), EC 1.1.-.-
   Retinol + NADP+ <-> Retinal + NADPH + H+_c  (cytosol)
   Genes: CsGy1G032490.1

3. short-chain dehydrogenase/reductase (SDR) family protein (R08383_c), EC 1.1.-.-
   9-cis-Retinol + NADP+ <-> 9-cis-Retinal + NADPH + H+_c  (cytosol)
   Genes: CsGy1G032490.1